One subsystem of Path2Models BMID000000142523, a genome-scale metabolic model of Helicobacter pylori (strain F32): 12 reactions and 13 genes.
The model assigns no subsystems; reactions are grouped by the KEGG pathway of their KEGG reaction, so a group may be only a fragment of its pathway. Arrows are two-way because the pipeline did not curate directions.

- 2 H(+) + heme b <=> Fe(2+) + Protoporphyrin in the intracellular. protoheme ferro-lyase (protoporphyrin-forming) (EC 4.99.1.1), encoded by HPF32_0368 or HPF32_1016. KEGG R00310.
- 4 H(+) + 4 Fe(2+) + dioxygen <=> 4 Fe(3+) + 2 H2O in the intracellular. Fe(II):oxygen oxidoreductase (EC 1.16.3.1), encoded by HPF32_0666. KEGG R00078.
- 4 H(+) + uroporphyrinogen III(8-) <=> 4 CO(2) + coproporphyrinogen III(4-) in the intracellular. Uroporphyrinogen-III carboxy-lyase (EC 4.1.1.37), encoded by HPF32_0579. KEGG R03197.
- 2 CO(2) + 2 5'-deoxyadenosine + protoporphyrinogen(2-) + 2 L-methionine zwitterion <=> 2 S-adenosyl-L-methionine + coproporphyrinogen III(4-) in the intracellular. coproporphyrinogen-III:S-adenosyl-L-methionine oxidoreductase(decarboxylating) (EC 1.3.99.22), encoded by HPF32_0654 or HPF32_1155. KEGG R06895.
- 2 H(+) + dioxygen + coproporphyrinogen III(4-) <=> 2 CO(2) + 2 H2O + protoporphyrinogen(2-) in the intracellular. Coproporphyrinogen:oxygen oxidoreductase(decarboxylating) (EC 1.3.3.3), encoded by HPF32_0654 or HPF32_1155. KEGG R03220.
- 4 H(+) + uroporphyrinogen I <=> 4 CO(2) + coproporphyrinogen I in the intracellular. Uroporphyrinogen I carboxy-lyase (EC 4.1.1.37), encoded by HPF32_0579. KEGG R04972.
- H2O + uroporphyrinogen III(8-) <=> preuroporphyrinogen(8-) in the intracellular. Hydroxymethylbilane hydro-lyase(cyclizing) (EC 4.2.1.75), encoded by HPF32_1153. KEGG R03165.
- H2O + 4 porphobilinogen(1-) <=> 4 NH4(+) + preuroporphyrinogen(8-) in the intracellular. porphobilinogen:(4-[2-carboxyethyl]-3-[carboxymethyl]pyrrol-2-yl)methyltransferase (hydrolysing) (EC 2.5.1.61, 4.2.1.24, 4.3.1.8), encoded by HPF32_0247. KEGG R00084.
- H(+) + 2 H2O + porphobilinogen(1-) <=> 2 5-aminolevulinate in the intracellular. 5-aminolevulinate hydro-lyase (adding 5-aminolevulinate and cyclizing; porphobilinogen-forming) (EC 4.2.1.24), encoded by HPF32_0171. KEGG R00036.
- 5-aminolevulinate <=> (S)-4-amino-5-oxopentanoic acid zwitterion in the intracellular. (S)-4-Amino-5-oxopentanoate 4,5-aminomutase (EC 5.4.3.8), encoded by HPF32_0316. KEGG R02272.
- H(+) + NADPH + L-glutamyl-tRNA(Glu) <=> (S)-4-amino-5-oxopentanoic acid zwitterion + NADP(+) + tRNA(Glu) in the intracellular. L-glutamate-semialdehyde: NADP+ oxidoreductase(L-glutamyl-tRNA(Glu)-forming) (EC 1.2.1.70), encoded by HPF32_0249. KEGG R04109.
- ATP + L-glutamate + tRNA(Glu) <=> diphosphate(3-) + AMP + L-glutamyl-tRNA(Glu) in the intracellular. L-glutamate:tRNA(Glu) ligase (AMP-forming) (EC 6.1.1.17, 6.1.1.24), encoded by HPF32_0676 or HPF32_0855. KEGG R05578.

Subsystem: Porphyrin and chlorophyll metabolism